One subsystem of 1437007.3 (emmamglass/PATHGENN), a genome-scale metabolic model of Streptococcus pyogenes STAB902: 4 reactions and 3 genes.
The model file names no subsystems; reactions are grouped by the subsystem or pathway that their identifiers have in BiGG, VMH, KEGG or MetaCyc, so a group may be only a fragment of its pathway.
Identifiers like spg:SpyM3_0883 are KEGG genes, often of other species, which seem to stand in for this genome's matching genes.

1. 1D-myo-Inositol 1-phosphate phosphohydrolase, EC 3.1.3.25
   Inositol 1-phosphate + H2O → L-Inositol + Phosphate  (cytosol)
   Genes: spg:SpyM3_0883

2. 1D-myo-Inositol 4-phosphate phosphohydrolase, EC 3.1.3.25
   Inositol 4-phosphate + H2O → Phosphate + L-Inositol  (cytosol)
   Genes: spg:SpyM3_0883

3. D-Chiro-Inositol:Nad+ Oxidoreductase, EC 1.1.1.18, 1.1.1.369
   (+)-chiro-inositol + NAD ⇌ (2R,3R,4S,5S,6R)-2,3,4,5,6-pentahydroxycyclohexanone + NADH + H+  (cytosol)
   Genes: mauu:NCTC10437_03750

4. scyllo-inositol:NADP+ oxidoreductase, EC 1.1.1.-, 1.1.1.371
   scyllo-Inositol + NADP ⇌ NADPH + H+ + 2-Inosose  (cytosol)
   Genes: spg:SpyM3_0310

Genes: spg:SpyM3_0883, mauu:NCTC10437_03750, spg:SpyM3_0310

Subsystem: Inositol phosphate metabolism